1354.41 (emmamglass/Bacterial_Pathogens_GENRE_Database): Glycerolipid metabolism
Organism: Enterococcus hirae
11 reactions and 18 genes.
The model file names no subsystems; reactions are grouped by the subsystem or pathway that their identifiers have in BiGG, VMH, KEGG or MetaCyc, so a group may be only a fragment of its pathway.
Identifiers like ehr:EHR_01460 are KEGG genes, often of other species, which seem to stand in for this genome's matching genes.

- Diglucosyl-diacylglycerol + Phosphatidylglycerol <-> Glycerophosphoglycoglycerolipid + 1,2-Diacyl-sn-glycerol in the cytosol. Phosphatidylglycerol:Membrane-Derived-Oligosaccharide-D-Glucose Glycerophosphotransferase (EC 2.7.8.20), encoded by ehr:EHR_01460 or cfm:BJL90_06280 or orn:DV701_17895 or ehr:EHR_09720.
- UDP-glucose + 1,2-Diacyl-sn-glycerol <-> Glcbeta1->3acyl2Gro + UDP in the cytosol. UDPglucose:1,2-diacylglycerol 3-D-glucosyltransferase (EC 2.4.1.157, 2.4.1.336), encoded by thn:NK55_05945.
- Triglyceride + CoA <-> 1,2-Diacyl-sn-glycerol + Acyl-CoA in the cytosol. Acyl-Coa:1,2-Diacyl-Sn-Glycerol O-Acyltransferase (EC 2.3.1.20), encoded by fal:FRAAL5369.
- ATP + 1,2-Diacyl-sn-glycerol <-> 1,2-diacyl-sn-glycerol 3-phosphate + ADP + H+ in the cytosol. ATP:1,2-diacylglycerol 3-phosphotransferase (EC 2.7.1.107), encoded by ehr:EHR_10810 or vpi:BW732_08015 or jar:G7057_03290 or sda:GGS_0977.
- CoA + 2 H+ + 1,2-diacyl-sn-glycerol 3-phosphate <-> 1-Acyl-sn-glycerol 3-phosphate + Acyl-CoA in the cytosol. Acyl-Coa:1-Acyl-Sn-Glycerol-3-Phosphate 2-O-Acyltransferase (EC 2.3.1.51), encoded by ehr:EHR_06785.
- Glycerol-3-phosphate + Acyl-CoA + H+ <-> 1-Acyl-sn-glycerol 3-phosphate + CoA in the cytosol. acyl-CoA:sn-glycerol-3-phosphate 1-O-acyltransferase (EC 2.3.1.15), encoded by ehr:EHR_04355 or ehr:EHR_13340 or nba:CUN60_11540.
- H2O + 1,2-Diacyl-sn-glycerol <-> Glyceride + Carboxylic acid + H+ in the cytosol. Diacylglycerol Acylhydrolase (EC 3.1.1.3, 3.1.1.79), encoded by bcl:ABC2996.
- H2O + Triglyceride <-> 1,2-Diacyl-sn-glycerol + Fatty acid + H+ in the cytosol. Triacylglycerol acylhydrolase (EC 3.1.1.3), encoded by bcl:ABC2996.
- 2,3-Di-O-acyl-1-O-(6-O-alpha-D-galactosyl-beta-D-galactosyl)-D- glycerol + H2O <-> MGDG + alpha-D-Galactose in the cytosol. Digalactosyl-diacylglycerol galactohydrolase (EC 3.2.1.22), encoded by ehr:EHR_10870.
- Glycerol-3-phosphate + H2O -> Glycerol + Phosphate in the cytosol. Sn-Glycerol-3-Phosphate Phosphohydrolase (EC 3.1.3.21), encoded by vig:BKP57_15180.
- ATP + Glycerol <-> ADP + H+ + Glycerol-3-phosphate in the cytosol. ATP:glycerol 3-phosphotransferase (EC 2.7.1.30), encoded by edu:LIU_02850.

Genes: ehr:EHR_04355, ehr:EHR_13340, nba:CUN60_11540, ehr:EHR_01460, cfm:BJL90_06280, orn:DV701_17895, ehr:EHR_09720, thn:NK55_05945, fal:FRAAL5369, vig:BKP57_15180, edu:LIU_02850, ehr:EHR_10810, vpi:BW732_08015, jar:G7057_03290, sda:GGS_0977, bcl:ABC2996, ehr:EHR_10870, ehr:EHR_06785